AGORA2 Escherichia coli str K 12 substr W3110: Tyrosine metabolism
Organism: Escherichia coli str K 12 substr W3110
6 reactions and 7 genes.

reaction | equation | compartment | EC | gene rule | PMID
Arogenate dehydrogenase (NAD+) | L-Arogenate + Nicotinamide adenine dinucleotide <-> Carbon dioxide + Nicotinamide adenine dinucleotide - reduced + L-tyrosine | cytosol | 1.3.1.43 | 316407.3.2517_10_23.peg | -
2-iminoacetate synthase | S-Adenosyl-L-methionine + Nicotinamide adenine dinucleotide phosphate - reduced + L-tyrosine <-> 5-Deoxyadenosine + proton + Iminoglycine + L-methionine + Nicotinamide adenine dinucleotide phosphate + p-Cresol | cytosol | - | 316407.3.3165.peg | -
Tyrosine Transaminase | 2-Oxoglutarate + L-tyrosine <-> 3-(4-hydroxyphenyl)pyruvate + L-glutamate | cytosol | 2.6.1.1, 2.6.1.5, 2.6.1.57, 2.6.1.9 | 316407.3.1958_20.peg or 316407.3.3891_16.peg or 316407.3.894_21.peg | -
prephenate dehydrogenase | Nicotinamide adenine dinucleotide + Prephenate -> 3-(4-hydroxyphenyl)pyruvate + Carbon dioxide + Nicotinamide adenine dinucleotide - reduced | cytosol | 1.3.1.12 | 316407.3.2517_10_23.peg | -
PrephenateNADP+ oxidoreductase(decarboxylating) | Nicotinamide adenine dinucleotide phosphate + Prephenate -> 3-(4-hydroxyphenyl)pyruvate + Carbon dioxide + Nicotinamide adenine dinucleotide phosphate - reduced | cytosol | 1.3.1.13 | Y75_RS13620 | -
Tyramine:Oxygen Oxidoreductase (Deaminating) (Flavin-Containing) (Cytosol) | Water + O2 + Tyramine -> (4-hydroxyphenyl)acetaldehyde + Hydrogen peroxide + Ammonium | cytosol | 1.4.3.21, 1.4.3.4, 1.4.9.2, 1.4.99.4 | Y75_RS07325 | -

Genes: 316407.3.3165.peg, 316407.3.2517_10_23.peg, Y75_RS13620, Y75_RS07325, 316407.3.1958_20.peg, 316407.3.3891_16.peg, 316407.3.894_21.peg